Styrene degradation - Serratia sp. FS14
KEGG pathway serf00643
Organism: Serratia sp. FS14 (Prokaryotes > Bacteria > Enterobacteria > Serratia)
Projected from a reference pathway through KEGG orthologs, so not all of it need apply to this organism.
Class: Metabolism > Xenobiotics biodegradation and metabolism

[Reactions]
4-Fumarylacetoacetate => Fumarate + Acetoacetate. Acetoacetate + Fumarate <=> 4-Fumarylacetoacetate + H2O (R01364, EC 3.7.1.2). Catalysed by fumarylacetoacetate (FAA) hydrolase: L085_16815.
Phenylacetaldehyde => Phenylacetic acid. Phenylacetaldehyde + NAD+ + H2O <=> Phenylacetic acid + NADH + H+ (R02536, EC 1.2.1.39). Catalysed by phenylacetaldehyde dehydrogenase: L085_23850.

[Compounds on the reference map, across all species]
Fumarate; Acetoacetate; (S)-Lactate; Acrylic acid; Homogentisate; 2-Hydroxy-2,4-pentadienoate; Phenylacetaldehyde; Lactoyl-CoA; Propenoyl-CoA; 4-Maleylacetoacetate; 4-Fumarylacetoacetate; Acrylamide; Acrylonitrile; 2-Phenylacetamide; 3-Hydroxyphenylacetate; 2-Hydroxyphenylacetate; Styrene; Styrene-cis-2,3-dihydrodiol; 3-Vinylcatechol; Phenylacetic acid; 2-Hydroxy-6-oxoocta-2,4,7-trienoate; Phenylacetonitrile; (Z)-Phenylacetaldehyde oxime; (S)-2-Phenyloxirane

[Related pathways]
Citrate cycle (TCA cycle); Phenylalanine metabolism; Benzoate degradation; Pyruvate metabolism; Propanoate metabolism
